Cyanoamino acid metabolism - Planctomyces sp. SH-PL14
KEGG pathway pls00460
Organism: Planctomyces sp. SH-PL14 (Prokaryotes > Bacteria > Planctomycetota > Planctomyces)
Derived from the reference map by orthology, which does not show that the pathway is active here.
Class: Metabolism > Metabolism of other amino acids

Reactions
* alpha-Aminopropiononitrile => Alanine. alpha-Aminopropiononitrile + 2 H2O <=> Alanine + Ammonia (R03542, EC 3.5.5.1). Catalysed by nitrilase: VT03_03475.
* gamma-Amino-gamma-cyanobutanoate => Glutamate. gamma-Amino-gamma-cyanobutanoate + 2 H2O <=> Glutamate + Ammonia (R01887, EC 3.5.5.1). Catalysed by nitrilase: VT03_03475.
* L-Asparagine => L-Aspartate. L-Asparagine + H2O <=> L-Aspartate + Ammonia (R00485, EC 3.5.1.1). Catalysed by L-asparaginase / beta-aspartyl-peptidase: iaaA (VT03_28395).
* 3-Cyano-L-alanine => gamma-Glutamyl-beta-cyanoalanine. 3-Cyano-L-alanine + L-Glutamate <=> gamma-Glutamyl-beta-cyanoalanine + H2O (R03970, EC 2.3.2.2). Catalysed by gamma-glutamyltranspeptidase / glutathione hydrolase: ggt (VT03_12635), ywrD (VT03_30085).
* 3-Aminopropiononitrile => gamma-Glutamyl-beta-aminopropiononitrile. 3-Aminopropiononitrile + L-Glutamate <=> gamma-Glutamyl-beta-aminopropiononitrile + H2O (R03971, EC 2.3.2.2). Catalysed by gamma-glutamyltranspeptidase / glutathione hydrolase: ggt, ywrD.
* Glycine <=> L-Serine. 5,10-Methylenetetrahydrofolate + Glycine + H2O <=> Tetrahydrofolate + L-Serine (R00945, EC 2.1.2.1). Catalysed by glycine hydroxymethyltransferase: glyA (VT03_03145).
